SRR22360836_bin.2 (ParkinsonLab/Chicken_microbiome): L-lysine biosynthesis III
Organism: an organism or community that the file does not name
6 reactions and 3 genes.

1. meso-2,6-diaminoheptanedioate carboxy-lyase (L-lysine-forming) (rxn00313_c0), EC 4.1.1.20
   H+ + meso-2,6-Diaminopimelate → CO2 + L-Lysine  (cytosol)

2. ATP:L-aspartate 4-phosphotransferase (rxn00337_c0), EC 2.7.2.4
   ATP + L-Aspartate ⇌ ADP + 4-Phospho-L-aspartate  (cytosol)

3. L-Aspartate-4-semialdehyde:NADP+ oxidoreductase (phosphorylating) (rxn01643_c0), EC 1.2.1.11
   Phosphate + NADP + L-Aspartate4-semialdehyde ⇌ H+ + NADPH + 4-Phospho-L-aspartate  (cytosol)
   Genes: k141_116964_3257_2280

4. L-Aspartate-4-semialdehyde hydro-lyase (adding pyruvate and cyclizing) (rxn01644_c0), EC 4.3.3.7, 4.2.1.52
   Pyruvate + L-Aspartate4-semialdehyde → H2O + H+ + (2S,4S)-4-Hydroxy-2,3,4,5-tetrahydrodipicolinate  (cytosol)
   Genes: k141_62411_1826_975

5. 2,3,4,5-Tetrahydrodipicolinate:NAD+ oxidoreductase (rxn02928_c0), EC 1.17.1.8, 1.3.1.26
   H+ + NADH + (2S,4S)-4-Hydroxy-2,3,4,5-tetrahydrodipicolinate → H2O + NAD + tetrahydrodipicolinate  (cytosol)
   Genes: k141_62411_769_29

6. 2,3,4,5-Tetrahydrodipicolinate:NADP+ oxidoreductase (rxn02929_c0), EC 1.17.1.8, 1.3.1.26
   H+ + NADPH + (2S,4S)-4-Hydroxy-2,3,4,5-tetrahydrodipicolinate → H2O + NADP + tetrahydrodipicolinate  (cytosol)
   Genes: k141_62411_769_29